Cardiolipin Biosynthesis CL(i-12:0/13:0/14:0/i-17:0) (SMP0305795)

Organism: Mus musculus
Category: Metabolite Pathway / Metabolic

Summary
Cardiolipin (CL) is an important component of the inner mitochondrial membrane where it constitutes about 20% of the total lipid composition. It is essential for the optimal function of numerous enzymes that are involved in mitochondrial energy metabolism (Wikipedia). Cardiolipin biosynthesis occurs mainly in the mitochondria, but there also exists an alternative synthesis route for CDP-diacylglycerol that takes place in the endoplasmic reticulum. This second route may supplement this pathway. All membrane-localized enzymes are coloured dark green in the image. First, dihydroxyacetone phosphate (or glycerone phosphate) from glycolysis is used by the cytosolic enzyme glycerol-3-phosphate dehydrogenase [NAD(+)] to synthesize sn-glycerol 3-phosphate. Second, the mitochondrial outer membrane enzyme glycerol-3-phosphate acyltransferase esterifies an acyl-group to the sn-1 position of sn-glycerol 3-phosphate to form 1-acyl-sn-glycerol 3-phosphate (lysophosphatidic acid or LPA). Third, the enzyme 1-acyl-sn-glycerol-3-phosphate acyltransferase converts LPA into phosphatidic acid (PA or 1,2-diacyl-sn-glycerol 3-phosphate) by esterifying an acyl-group to the sn-2 position of the glycerol backbone. PA is then transferred to the inner mitochondrial membrane to continue cardiolipin synthesis. Fourth, magnesium-dependent phosphatidate cytidylyltransferase catalyzes the conversion of PA into CDP-diacylglycerol. Fifth, CDP-diacylglycerol--glycerol-3-phosphate 3-phosphatidyltransferase synthesizes phosphatidylglycerophosphate (PGP). Sixth, phosphatidylglycerophosphatase and protein-tyrosine phosphatase dephosphorylates PGP to form phosphatidylglycerol (PG). Last, cardiolipin synthase catalyzes the synthesis of cardiolipin by transferring a phosphatidyl group from a second CDP-diacylglycerol to PG. It requires a divalent metal cation cofactor.

References
PMID 3027100, PMID 3755721, PMID 3015943, PMID 1721057, PMID 16682971, PMID 16141072